One subsystem of DS_GAPFILLED (AmDeep/Metabolic-Modelling-Project), a genome-scale metabolic model of an organism or community that the file does not name: 12 reactions.
The model file names no subsystems; reactions are grouped by the subsystem or pathway that their identifiers have in BiGG, VMH, KEGG or MetaCyc, so a group may be only a fragment of its pathway.

1. H2CO3 transport
   H2CO3 [d0] ⇌ H2CO3 [cytosol]
   MetaNetX MNXR100484

2. H2CO3 transport
   H2CO3 [m0] ⇌ H2CO3 [cytosol]
   MetaNetX MNXR100484

3. H2CO3 transport
   H2CO3 [v0] ⇌ H2CO3 [cytosol]
   MetaNetX MNXR100484

4. H2CO3 transport
   H2CO3 [compartment x0] ⇌ H2CO3 [cytosol]
   MetaNetX MNXR100484

5. CoA transporter
   CoA [d0] ⇌ CoA [cytosol]
   MetaNetX MNXR96815

6. CoA transporter
   CoA [m0] ⇌ CoA [cytosol]
   MetaNetX MNXR96815

7. acetyl-CoA transport, nuclear
   Acetyl-CoA [cytosol] ⇌ Acetyl-CoA [d0]
   MetaNetX MNXR95223

8. acetyl-CoA transport, nuclear
   Acetyl-CoA [cytosol] ⇌ Acetyl-CoA [m0]
   MetaNetX MNXR95223

9. NAD(+) transport (Peroxisomal membrane)_d0
   NAD [d0] ⇌ NAD [cytosol]
   MetaNetX MNXR101900

10. NAD(+) transport (Peroxisomal membrane)_m0
   NAD [m0] ⇌ NAD [cytosol]
   MetaNetX MNXR101900

11. AMP transport via diffusion
   AMP [cytosol] ⇌ AMP [m0]
   MetaNetX MNXR95830

12. AMP transport via diffusion
   AMP [cytosol] ⇌ AMP [d0]
   MetaNetX MNXR95830

Subsystem: Transport, Nuclear